One subsystem of filtered-Reactions.tbl (DriesClose/Validation-PaRMMoSaHN), a genome-scale metabolic model of an organism or community that the file does not name: 3 reactions and 2 genes.

reaction | equation | compartment | EC | gene rule | PMID
(R)-Glycerate:NAD+ oxidoreductase | H+ + Tartronate semialdehyde + NADH -> NAD + Glycerate | cytosol | 1.1.1.60 | EABAIN_12165 | -
ATP:(R)-glycerate 2-phosphotransferase | ATP + Glycerate -> H+ + ADP + 2-Phospho-D-glycerate | cytosol | 2.7.1.31 | EABAIN_04605 | -
(R)-Glycerate:NADP+ oxidoreductase | H+ + Tartronate semialdehyde + NADPH -> NADP + Glycerate | cytosol | 1.1.1.60 | EABAIN_12165 | -

Genes: EABAIN_12165, EABAIN_04605

Subsystem: D-galactarate degradation I